A KEGG organism pathway
Organism: Mycobacterium tuberculosis variant africanum (Prokaryotes > Bacteria > Actinomycetota > Mycobacterium)
The steps and any description are KEGG's general ones. This genome's genes are matched to them by orthology.

Reaction sequence 1:
1) D-Fructose 6-phosphate => D-Glucosamine 6-phosphate. L-Glutamine + D-Fructose 6-phosphate <=> L-Glutamate + D-Glucosamine 6-phosphate (R00768, EC 2.6.1.16). Catalysed by glutamine---fructose-6-phosphate transaminase (isomerizing): glmS (MAF_34510).
2) D-Glucosamine 6-phosphate <=> alpha-D-Glucosamine 1-phosphate. alpha-D-Glucosamine 1-phosphate <=> D-Glucosamine 6-phosphate (R02060, EC 5.4.2.10). Catalysed by phosphoglucosamine mutase: mrsA (MAF_34560).
3) alpha-D-Glucosamine 1-phosphate => N-Acetyl-alpha-D-glucosamine 1-phosphate. Acetyl-CoA + alpha-D-Glucosamine 1-phosphate <=> CoA + N-Acetyl-alpha-D-glucosamine 1-phosphate (R05332, EC 2.3.1.157). Catalysed by bifunctional UDP-N-acetylglucosamine pyrophosphorylase / glucosamine-1-phosphate N-acetyltransferase: glmU (MAF_10280).
4) N-Acetyl-alpha-D-glucosamine 1-phosphate => UDP-N-acetyl-alpha-D-glucosamine. UTP + N-Acetyl-alpha-D-glucosamine 1-phosphate <=> Diphosphate + UDP-N-acetyl-alpha-D-glucosamine (R00416, EC 2.7.7.23). Catalysed by bifunctional UDP-N-acetylglucosamine pyrophosphorylase / glucosamine-1-phosphate N-acetyltransferase: glmU.
5) UDP-N-acetyl-alpha-D-glucosamine => UDP-N-acetyl-3-(1-carboxyvinyl)-D-glucosamine. Phosphoenolpyruvate + UDP-N-acetyl-alpha-D-glucosamine <=> UDP-N-acetyl-3-(1-carboxyvinyl)-D-glucosamine + Orthophosphate (R00660, EC 2.5.1.7). Catalysed by UDP-N-acetylglucosamine 1-carboxyvinyltransferase: murA (MAF_13370).
6) UDP-N-acetyl-3-(1-carboxyvinyl)-D-glucosamine => UDP-N-acetylmuramate. UDP-N-acetylmuramate + NAD+ <=> UDP-N-acetyl-3-(1-carboxyvinyl)-D-glucosamine + NADH + H+ (R03191, EC 1.3.1.98). Catalysed by UDP-N-acetylmuramate dehydrogenase: murB (MAF_04860). Alternatively: UDP-N-acetylmuramate + NADP+ <=> UDP-N-acetyl-3-(1-carboxyvinyl)-D-glucosamine + NADPH + H+ (R03192, EC 1.3.1.98). Catalysed by UDP-N-acetylmuramate dehydrogenase: murB.

Reaction sequence 2:
1) alpha-D-Glucose => alpha-D-Glucose 6-phosphate. ATP + alpha-D-Glucose <=> ADP + alpha-D-Glucose 6-phosphate (R01786, EC 2.7.1.2). Catalysed by glucokinase: MAF_06590. Alternatively: Polyphosphate + alpha-D-Glucose <=> Polyphosphate + alpha-D-Glucose 6-phosphate (R02189, EC 2.7.1.63). Catalysed by polyphosphate glucokinase: ppgK (MAF_27060).
2) alpha-D-Glucose 6-phosphate <=> D-Glucose 1-phosphate. D-Glucose 1-phosphate <=> alpha-D-Glucose 6-phosphate (R00959, EC 5.4.2.2). Catalysed by phosphoglucomutase: pgmA (MAF_30750).
3) D-Glucose 1-phosphate <=> UDP-glucose. UTP + D-Glucose 1-phosphate <=> Diphosphate + UDP-glucose (R00289, EC 2.7.7.9). Catalysed by UTP--glucose-1-phosphate uridylyltransferase: galU (MAF_10030).

Reaction sequence 3:
1) D-Fructose 6-phosphate <=> D-Mannose 6-phosphate. D-Mannose 6-phosphate <=> D-Fructose 6-phosphate (R00772, EC 5.3.1.8). Catalysed by mannose-6-phosphate isomerase: manA (MAF_32660).
2) D-Mannose 6-phosphate <=> D-Mannose 1-phosphate (R01818, EC 5.4.2.8). Catalysed by phosphomannomutase: pmmA (MAF_32680), pmmB (MAF_33190).
3) D-Mannose 1-phosphate <=> GDP-mannose. GTP + D-Mannose 1-phosphate <=> Diphosphate + GDP-mannose (R00885, EC 2.7.7.13). Catalysed by mannose-1-phosphate guanylyltransferase: manB (MAF_32750).

Reaction sequence 4:
1) alpha-D-Galactose => alpha-D-Galactose 1-phosphate. ATP + alpha-D-Galactose <=> ADP + alpha-D-Galactose 1-phosphate (R01092, EC 2.7.1.6). Catalysed by galactokinase: galK (MAF_06270).
2) alpha-D-Galactose 1-phosphate <=> UDP-alpha-D-galactose. UDP-glucose + alpha-D-Galactose 1-phosphate <=> D-Glucose 1-phosphate + UDP-alpha-D-galactose (R00955, EC 2.7.7.12). Catalysed by UDPglucose--hexose-1-phosphate uridylyltransferase: galT (MAF_06260).

Reaction sequence 5:
1) UDP-glucose <=> UDP-alpha-D-galactose (R00291, EC 5.1.3.2). Catalysed by UDP-glucose 4-epimerase: galE2 (MAF_05080), galE1 (MAF_36410), MAF_34830.
2) UDP-alpha-D-galactose <=> UDP-alpha-D-galactofuranose (R00505, EC 5.4.99.9). Catalysed by UDP-galactopyranose mutase: glf (MAF_38240).

Further reactions:
  UDP-glucose => UDP-glucuronate. UDP-glucose + H2O + 2 NAD+ <=> UDP-glucuronate + 2 NADH + 2 H+ (R00286, EC 1.1.1.22). Catalysed by UDPglucose 6-dehydrogenase: udgA (MAF_03240).
  N-Acetyl-D-glucosamine 6-phosphate => D-Glucosamine 6-phosphate. N-Acetyl-D-glucosamine 6-phosphate + H2O <=> D-Glucosamine 6-phosphate + Acetate (R02059, EC 3.5.1.25). Catalysed by N-acetylglucosamine-6-phosphate deacetylase: nagA (MAF_33480).
  Chitobiose => N-Acetyl-D-glucosamine. Chitobiose + H2O <=> 2 N-Acetyl-D-glucosamine (R00022, EC 3.2.1.52). Catalysed by beta-N-acetylhexosaminidase: lpqI (MAF_02380).
  alpha-D-Glucose 6-phosphate <=> beta-D-Fructose 6-phosphate (R02740, EC 5.3.1.9). Catalysed by glucose-6-phosphate isomerase: pgi (MAF_09550).
  alpha-D-Glucose 6-phosphate <=> D-Fructose 6-phosphate (R13199, EC 5.3.1.9). Catalysed by glucose-6-phosphate isomerase: pgi.
  D-Glucose 1-phosphate <=> ADP-glucose. ATP + D-Glucose 1-phosphate <=> Diphosphate + ADP-glucose (R00948, EC 2.7.7.27). Catalysed by glucose-1-phosphate adenylyltransferase: glgC (MAF_12320).
  UDP-L-arabinose <=> UDP-L-arabinofuranose (R09009, EC 5.4.99.9). Catalysed by UDP-galactopyranose mutase: glf.
  GDP-L-fucose <=> GDP-4-dehydro-6-deoxy-D-mannose. GDP-L-fucose + NADP+ <=> GDP-4-dehydro-6-deoxy-D-mannose + NADPH + H+ (R05692, EC 1.1.1.271). Catalysed by GDP-L-fucose synthase: epiA (MAF_15390).

Other genes on the map:
  gmdA (MAF_15380): GDP-D-mannose dehydratase gmdA (GDP-mannose 4,6 dehydratase) (GMD) [K01711; EC 4.2.1.47]
  gca (MAF_01130): putative GDP-mannose 4,6-dehydratase Gca (GDP-D-mannose dehydratase) [K15856; EC 1.1.1.281]

The pathway described above: Amino sugar and nucleotide sugar metabolism - Mycobacterium tuberculosis variant africanum
KEGG pathway maf00520
Class: Metabolism > Glycan biosynthesis and metabolism

Modules complete in this genome:
  UDP-Glc biosynthesis, Glc => UDP-Glc (M00549)
  UDP-Gal biosynthesis, Gal => UDP-Gal (M00554)
  UDP-GlcNAc biosynthesis, prokaryotes, Fru-6P => UDP-GlcNAc (M00909)
  UDP-MurNAc biosynthesis, Fru-6P => UDP-MurNAc (M00995)
  UDP-Galf biosynthesis, UDP-Glc => UDP-Galf (M01004)
  GDP-Man biosynthesis, Fru-6P => GDP-Man (M01000)
